One subsystem of 1124 (emmaatlls/git_repository_emma), a genome-scale metabolic model of an organism or community that the file does not name: 4 reactions and 5 genes.
The model file names no subsystems; reactions are grouped by the subsystem or pathway that their identifiers have in BiGG, VMH, KEGG or MetaCyc, so a group may be only a fragment of its pathway.

1. Ferrypioverdine  Pputida specific  Ton dependent transport
   Ferrypyoverdine P putida KT2440 specific [extracellular space] + H+ [periplasm] → Ferrypyoverdine P putida KT2440 specific [periplasm] + H+ [cytosol]
   Genes: NDLJNA_02731 or (NDLJNA_00923 and NDLJNA_02731)

2. Ferrypyoverdine  dissociation reduction  Pputida specific
   2 Ferrypyoverdine P putida KT2440 specific + Reduced pyrroloquinoline-quinone ⇌ 2 Fe2+ + 2 H+ + Pyrroloquinoline-quinone + 2 Pyoverdine P putida specific  (periplasm)

3. Pyoverdine export system
   ATP [cytosol] + H2O [cytosol] + Pyoverdine P putida specific [periplasm] → ADP [cytosol] + H+ [cytosol] + Phosphate [cytosol] + Pyoverdine P putida specific [extracellular space]
   Genes: NDLJNA_01601 and NDLJNA_03339 and NDLJNA_04126

4. Ferripyoverdine complex formation  P putida KT2440 specific
   Iron (Fe3+) + Pyoverdine P putida specific ⇌ Ferrypyoverdine P putida KT2440 specific  (extracellular space)
   Genes: none (spontaneous)

Genes: NDLJNA_02731, NDLJNA_00923, NDLJNA_01601, NDLJNA_03339, NDLJNA_04126

Subsystem: Iron uptake and metabolism